One subsystem of The Consensus Genome-Scale Metabolic Model of Yeast (hongzhonglu/digital_cell_course), a genome-scale metabolic model of Saccharomyces cerevisiae S288C: 10 reactions and 10 genes.

1. mannose-1-phosphate guanylyltransferase, EC 2.7.7.13
   D-mannose 1-phosphate + GTP + H+ → diphosphate + GDP-alpha-D-mannose  (cytoplasm)
   Genes: PSA1 [YDL055C]

2. phosphomannomutase, EC 5.4.2.8
   D-mannose 1-phosphate ⇌ D-mannose 6-phosphate  (cytoplasm)
   Genes: SEC53 [YFL045C]

3. mannose-6-phosphate isomerase, EC 5.3.1.8
   D-mannose 6-phosphate ⇌ D-fructose 6-phosphate  (cytoplasm)
   Genes: PMI40 [YER003C]
   Note: alternative MetaNetX ID MNXR124423 (PR #220)

4. 6-phosphofructo-2-kinase, EC 2.7.1.105
   ATP + D-fructose 6-phosphate → ADP + beta-D-fructose 2,6-bisphosphate + H+  (cytoplasm)
   Genes: PFK26 [YIL107C] or PFK27 [YOL136C]

5. fructose-2,6-bisphosphate 2-phosphatase, EC 3.1.3.46
   beta-D-fructose 2,6-bisphosphate + H2O → D-fructose 6-phosphate + phosphate  (cytoplasm)
   Genes: YLR345W or FBP26 [YJL155C]

6. fructose-1-phosphate kinase
   ATP + D-fructose 1-phosphate → ADP + D-fructose 1,6-bisphosphate + H+  (cytoplasm)

7. 2-O-(6-phospho-alpha-D-mannosyl)-D-glycerate 6-phosphomannohydrolase, EC 3.2.1.24
   H2O + 2-O-(6-phospho-alpha-D-mannosyl)-D-glycerate → D-mannose 6-phosphate + D-Glycerate  (vacuole)
   Genes: AMS1 [YGL156W]
   Note: added after new annotation (PR #142) | KEGG ID curated (PR #220)

8. Alpha-mannosidase (EC 3.2.1.24) (Alpha-D-mannoside mannohydrolase)
   H2O + alpha-D-mannoside → alpha-D-mannopyranose + non glycosylated sugar acceptor  (vacuole)
   Genes: AMS1 [YGL156W]
   Note: added after new annotation (PR #142)

9. ATP:D-fructose-6-phosphate 2-phosphotransferase, EC 2.7.1.105, 3.1.3.46
   ATP + beta-D-Fructose 6-phosphate → ADP + beta-D-fructose 2,6-bisphosphate + H+  (cytoplasm)
   Genes: YLR345W
   Note: added after new annotation (PR #142)

10. D-glyceraldehyde kinase, EC 2.7.1.28
   ATP + D-glyceraldehyde → ADP + glyceraldehyde 3-phosphate + H+  (cytoplasm)
   Genes: DAK1 [YML070W] or DAK2 [YFL053W]
   Note: New rxns from databases curation (PR #304)

Genes: PFK26, PFK27, YLR345W, FBP26, PSA1, PMI40, SEC53, AMS1, DAK1, DAK2

Subsystem: Fructose and mannose metabolism